One subsystem of AGORA2 Bifidobacterium dentium ATCC 27679, a genome-scale metabolic model of Bifidobacterium dentium ATCC 27679, version 2.01: 21 reactions and 3 genes.

reaction | equation | compartment | EC | gene rule | PMID
Chorismate pyruvate lyase | chorismate -> 4-hydroxybenzoate + Pyruvate | cytosol | 4.1.3.40 | - | -
Hydroxybenzoate octaprenyltransferase | 4-hydroxybenzoate + all-trans-Octaprenyl diphosphate -> 3-Octaprenyl-4-hydroxybenzoate + Diphosphate | cytosol | 2.5.1.39 | - | -
Octaprenyl-hydroxybenzoate decarboxylase | 3-Octaprenyl-4-hydroxybenzoate + proton -> 2-Octaprenylphenol + Carbon dioxide | cytosol | 4.1.1.- | - | -
2-Octaprenylphenol hydroxylase (anaerobic) | 2-Octaprenylphenol + 2 ATP + 3 Water + Nicotinamide adenine dinucleotide -> 2-Octaprenyl-6-hydroxyphenol + 2 ADP + 3 proton + Nicotinamide adenine dinucleotide - reduced + 2 hydrogenphosphate | cytosol | - | - | -
2-octaprenyl-6-hydroxyphenol methylase | 2-Octaprenyl-6-hydroxyphenol + S-Adenosyl-L-methionine -> 2-Octaprenyl-6-methoxyphenol + S-Adenosyl-L-homocysteine + proton | cytosol | 2.1.1.222, 2.1.1.64 | - | -
2-octaprenyl-6-methoxyphenol hydroxylase (anaerobic) | 2-Octaprenyl-6-methoxyphenol + 2 ATP + 3 Water + Nicotinamide adenine dinucleotide -> 2-Octaprenyl-6-methoxy-1,4-benzoquinol + 2 ADP + 3 proton + Nicotinamide adenine dinucleotide - reduced + 2 hydrogenphosphate | cytosol | 1.14.13.- | - | -
2-Octaprenyl-6-methoxy-benzoquinol methylase | 2-Octaprenyl-6-methoxy-1,4-benzoquinol + S-Adenosyl-L-methionine -> 2-Octaprenyl-3-methyl-6-methoxy- 1,4-benzoquinol + S-Adenosyl-L-homocysteine + proton | cytosol | 2.1.1.201 | - | -
2-Octaprenyl-3-methyl-6-methoxy-1,4-benzoquinol hydroxylase (anaerobic) | 2-Octaprenyl-3-methyl-6-methoxy- 1,4-benzoquinol + 2 ATP + 3 Water + Nicotinamide adenine dinucleotide -> 2-Octaprenyl-3-methyl-5-hydroxy-6-methoxy-1,4-benzoquinol + 2 ADP + 3 proton + Nicotinamide adenine dinucleotide - reduced + 2 hydrogenphosphate | cytosol | 1.14.13.- | - | -
3-Dimethylubiquinonol 3-methyltransferase | 2-Octaprenyl-3-methyl-5-hydroxy-6-methoxy-1,4-benzoquinol + S-Adenosyl-L-methionine -> S-Adenosyl-L-homocysteine + proton + Ubiquinol-8 | cytosol | 2.1.1.64 | - | -
S-adenosylmethione:2-demthylmenaquinone methyltransferase (menaquinone 7), reversed | S-Adenosyl-L-homocysteine + proton + Menaquinone 7 -> 2-Demethylmenaquinone 7 + S-Adenosyl-L-methionine | cytosol | 2.1.1.163 | - | -
1,4-dihydroxy-2-naphthoate polyprenyltransferase | 2-Demethylmenaquinone 7 + Carbon dioxide + Nicotinamide adenine dinucleotide - reduced + Diphosphate -> 1,4-Dihydroxy-2-naphthoate + all-trans-Heptaprenyl diphosphate + Nicotinamide adenine dinucleotide | cytosol | 2.5.1.74 | - | -
1,4-dihydroxy-2-naphthoate octaprenyltransferase (EC 2.5.1.74) | 1,4-Dihydroxy-2-naphthoate + Phytyl diphosphate <-> Carbon dioxide + Demethylphylloquinone + proton + Diphosphate | cytosol | 2.5.1.74 | WP_034255856.1 | -
1,4-dihydroxy-2-naphthoate octaprenyltransferase | 1,4-Dihydroxy-2-naphthoate + all-trans-Octaprenyl diphosphate -> 2-Demethylmenaquinone 8 + Carbon dioxide + proton + Diphosphate | cytosol | - | 871562.3.194.peg | -
1,4-dihydroxy-2-naphthoate octaprenyltransferase | 1,4-Dihydroxy-2-naphthoate + proton + all-trans-Octaprenyl diphosphate -> 2-Demethylmenaquinol 8 + Carbon dioxide + Diphosphate | cytosol | 2.5.1.74 | WP_034255856.1 | -
S-adenosylmethione:2-demthylmenaquinole methyltransferase (menaquinone 8) | 2-Demethylmenaquinol 8 + S-Adenosyl-L-methionine -> S-Adenosyl-L-homocysteine + proton + Menaquinol 8 | cytosol | 2.1.1.163 | - | -
2 succinyl 6 hydroxy 2 4 cyclohexadiene 1 carboxylate synthase | 2-Oxoglutarate + proton + Isochorismate <-> 2-Succinyl-6-hydroxy-2,4-cyclohexadiene-1-carboxylate + Carbon dioxide + Pyruvate | cytosol | 4.2.99.20, 2.2.1.9 | - | -
O-succinylbenzoate-CoA synthase | 2-Succinyl-6-hydroxy-2,4-cyclohexadiene-1-carboxylate -> Water + o-Succinylbenzoate | cytosol | 4.2.1.- | - | -
o-succinylbenzoate-CoA ligase | ATP + Coenzyme A + o-Succinylbenzoate -> AMP + Diphosphate + O-Succinylbenzoyl-CoA | cytosol | 6.2.1.26 | - | -
naphthoate synthase | O-Succinylbenzoyl-CoA -> Coenzyme A + 1,4-Dihydroxy-2-naphthoate | cytosol | 4.1.3.36 | - | -
isochorismate synthase | chorismate <-> Isochorismate | cytosol | 5.4.99.6 | - | -
2-succinyl-5-enolpyruvyl-6-hydroxy-3-cyclohexene-1-carboxylic-acid synthase | 2-Oxoglutarate + proton + Isochorismate -> 2-Succinyl-5-enolpyruvyl-6-hydroxy-3-cyclohexene-1-carboxylate + Carbon dioxide | cytosol | 2.2.1.9 | 871562.3.949.peg | -

Genes: WP_034255856.1, 871562.3.194.peg, 871562.3.949.peg

Subsystem: Ubiquinone and other terpenoid-quinone biosynthesis